One subsystem of Generated by homology with MetaCyc database (JunGeng/Microbiota-D3), a genome-scale metabolic model of Phocaeicola plebeius DSM 17135: 5 reactions and 6 genes.

1. 4-hydroxy-tetrahydrodipicolinate synthase, EC 4.3.3.7
   L-aspartate 4-semialdehyde + pyruvate => (2S,4S)-4-hydroxy-2,3,4,5-tetrahydrodipicolinate + H+ + H2O  (system)
   Genes: dapA [WP_007558307.1]
   Evidence: PMID 20503968
   KEGG R10147, R02292

2. meso-diaminopimelate D-dehydrogenase;meso-diaminopimelate dehydrogenase, EC 1.4.1.16
   meso-diaminopimelate + NADP+ + H2O <=> ammonium + L-alpha-amino-epsilon-keto-pimelate + NADPH + H+  (system)
   Genes: BACPLE_RS17820 [WP_007564548.1]
   Rhea 13564; KEGG R02755

3. diaminopimelate decarboxylase, EC 4.1.1.20
   meso-diaminopimelate + H+ => CO2 + L-lysine  (system)
   Genes: lysA [WP_007561799.1]
   Rhea 15102; KEGG R00451

4. aspartate kinase;aspartokinase, EC 2.7.2.4
   ATP + L-aspartate => ADP + L-aspartyl-4-phosphate  (system)
   Genes: BACPLE_RS10895 [WP_007561801.1] or thrA [WP_007562821.1]
   Rhea 23779; KEGG R00480

5. aspartate semialdehyde dehydrogenase;aspartate-beta-semialdehyde dehydrogenase;aspartate-semialdehyde dehydrogenase, EC 1.2.1.11
   L-aspartate 4-semialdehyde + NADP+ + phosphate <=> L-aspartyl-4-phosphate + NADPH + H+  (system)
   Genes: BACPLE_RS05585 [WP_007559717.1]
   Rhea 24287; KEGG R02291

Subsystem: L-lysine biosynthesis III